One subsystem of Faecalibacterium_cf (ChildrenGutMicrobialGEMs), a genome-scale metabolic model of an organism that the file does not name: 7 reactions.

1. ATP:pyridoxal 5'-phosphotransferase, EC 2.7.1.35
   ATP + Pyridoxal <-> ADP + Pyridoxal phosphate  (cytosol)

2. ATP:pyridoxal 5'-phosphotransferase, EC 2.7.1.35
   ATP + PM <-> ADP + Pyridoxamine phosphate  (cytosol)

3. ATP:pyridoxal 5'-phosphotransferase, EC 2.7.1.-
   ATP + Pyridoxol <-> ADP + Pyridoxine phosphate  (cytosol)

4. O-Phospho-4-hydroxy-L-threonine phospho-lyase (adding water), EC 4.2.3.1
   H2O + 4-(Phosphonooxy)-threonine -> H+ + Phosphate + 4-Hydroxy-L-threonine  (cytosol)

5. D-erythrose 4-phosphate:NAD+ oxidoreductase, EC 1.2.1.72
   H2O + NAD + D-Erythrose4-phosphate -> 2 H+ + NADH + 4-Phosphoerythronate  (cytosol)

6. O-Phospho-4-hydroxy-L-threonine:2-oxoglutarate aminotransferase, EC 2.6.1.52
   2-Oxoglutarate + 4-(Phosphonooxy)-threonine <-> L-Glutamate + 2-Oxo-3-hydroxy-4-phosphobutanoate  (cytosol)

7. rxn05116
   H+ + 2-Amino-3-oxo-4-phosphonooxybutyrate -> CO2 + 3-Amino-2-oxopropyl phosphate  (cytosol)
   Genes: unknown gene

Subsystem: Vitamin B6 metabolism